sporopollenin precursors biosynthesis in Roseicyclus elongatus
Subsystem of Roseibacterium-elongatum (paromita98/RECONSTRUCTION-OF-GENOME-SCALE-METABOLIC-MODEL), a genome-scale metabolic model of Roseicyclus elongatus. It holds 47 reactions and 1 gene.

- ATP + CoA + Butyrate => PPi + H+ + AMP + Butyryl-CoA in the cytosol. Butanoate:CoA ligase (AMP-forming) (EC 6.2.1.3), encoded by NZ_CP004372_1_176448_174988.
- ATP + CoA + fa1 => PPi + AMP + fa1coa in the cytosol. FACOAL140(ISO) (EC 6.2.1.3), encoded by NZ_CP004372_1_176448_174988.
- ATP + CoA + fa4 => PPi + AMP + fa4coa in the cytosol. FACOAL150(anteiso) (EC 6.2.1.3), encoded by NZ_CP004372_1_176448_174988.
- ATP + CoA + fa3 => PPi + AMP + fa3coa in the cytosol. FACOAL150(ISO) (EC 6.2.1.3), encoded by NZ_CP004372_1_176448_174988.
- ATP + CoA + fa6 => PPi + AMP + fa6coa in the cytosol. FACOAL160(ISO) (EC 6.2.1.3), encoded by NZ_CP004372_1_176448_174988.
- ATP + CoA + fa12 => PPi + AMP + fa12coa in the cytosol. FACOAL170(anteiso) (EC 6.2.1.3), encoded by NZ_CP004372_1_176448_174988.
- ATP + CoA + fa11 => PPi + AMP + fa11coa in the cytosol. FACOAL170(ISO) (EC 6.2.1.3), encoded by NZ_CP004372_1_176448_174988.
- ATP [cytosol] + CoA [cytosol] + H+ [extracellular space] + Decanoate [extracellular space] => PPi [cytosol] + 2 H+ [cytosol] + AMP [cytosol] + Decanoyl-CoA [cytosol]. fatty-acid-CoA ligase (decanoate transport via vectoral Co-A coupling) (EC 6.2.1.3), encoded by NZ_CP004372_1_176448_174988.
- H2O + Decanoyl-CoA => H+ + CoA + Decanoate in the cytosol. decanoyl-CoA hydrolase (EC 3.1.2.2), no gene assigned.
- ATP + CoA + Decanoate => PPi + H+ + AMP + Decanoyl-CoA in the cytosol. fatty-acid--CoA ligase (decanoate), peroxisomal (EC 6.2.1.3), encoded by NZ_CP004372_1_176448_174988.
- ATP [cytosol] + CoA [cytosol] + H+ [extracellular space] + ddca [extracellular space] => PPi [cytosol] + 2 H+ [cytosol] + AMP [cytosol] + Lauroyl-CoA [cytosol]. fatty-acid-CoA ligase (dodecanoate transport via vectoral Co-A coupling) (EC 6.2.1.3), encoded by NZ_CP004372_1_176448_174988.
- H2O + Lauroyl-CoA => H+ + CoA + ddca in the cytosol. lauroyl-CoA hydrolase (EC 3.1.2.2), no gene assigned.
- ATP + CoA + ddca => PPi + H+ + AMP + Lauroyl-CoA in the cytosol. acyl-coenzyme A ligase (EC 6.2.1.3), encoded by NZ_CP004372_1_176448_174988.
- ATP [cytosol] + CoA [cytosol] + H+ [extracellular space] + Myristic acid [extracellular space] => PPi [cytosol] + 2 H+ [cytosol] + AMP [cytosol] + Myristoyl-CoA [cytosol]. fatty-acid-CoA ligase (tetradecanoate transport via vectoral Co-A coupling) (EC 6.2.1.3), encoded by NZ_CP004372_1_176448_174988.
- H2O + Myristoyl-CoA => H+ + CoA + Myristic acid in the cytosol. myristoyl-CoA hydrolase (EC 3.1.2.2), no gene assigned.
- ATP + CoA + Myristic acid => PPi + H+ + AMP + Myristoyl-CoA in the cytosol. acyl-coenzyme A ligase (EC 6.2.1.3), encoded by NZ_CP004372_1_176448_174988.
- ATP [cytosol] + CoA [cytosol] + H+ [extracellular space] + tetradecenoate [extracellular space] => PPi [cytosol] + H+ [cytosol] + AMP [cytosol] + Tetradecenoyl-CoA [cytosol]. fatty-acid-CoA ligase (tetradecenoate transport via vectoral Co-A coupling) (EC 6.2.1.3), encoded by NZ_CP004372_1_176448_174988.
- ATP [cytosol] + CoA [cytosol] + H+ [extracellular space] + Palmitate [extracellular space] => PPi [cytosol] + 2 H+ [cytosol] + AMP [cytosol] + Palmitoyl-CoA [cytosol]. fatty-acid-CoA ligase (hexadecanoate transport via vectoral Co-A coupling) (EC 6.2.1.3), encoded by NZ_CP004372_1_176448_174988.
- H2O + Palmitoyl-CoA => H+ + CoA + Palmitate in the cytosol. Palmitoyl-CoA hydrolase (EC 3.1.2.2), no gene assigned.
- ATP + CoA + Palmitate => PPi + H+ + AMP + Palmitoyl-CoA in the cytosol. Palmitate:CoA ligase (AMP-forming) (EC 6.2.1.3), encoded by NZ_CP004372_1_176448_174988.
- ATP [cytosol] + CoA [cytosol] + H+ [extracellular space] + hexadecenoate [extracellular space] => PPi [cytosol] + H+ [cytosol] + AMP [cytosol] + Hexadecenoyl-CoA [cytosol]. fatty-acid-CoA ligase (hexadecenoate transport via vectoral Co-A coupling) (EC 6.2.1.3), encoded by NZ_CP004372_1_176448_174988.
- ATP [cytosol] + CoA [cytosol] + H+ [extracellular space] + ocdca [extracellular space] => PPi [cytosol] + 2 H+ [cytosol] + AMP [cytosol] + strcoa [cytosol]. fatty-acid-CoA ligase (octadecanoate transport via vectoral Co-A coupling) (EC 6.2.1.3), encoded by NZ_CP004372_1_176448_174988.
- H2O + strcoa => H+ + CoA + ocdca in the cytosol. Stearoyl-CoA hydrolase (EC 3.1.2.2), no gene assigned.
- ATP + CoA + ocdca => PPi + H+ + AMP + strcoa in the cytosol. acyl-coenzyme A ligase (EC 6.2.1.3), encoded by NZ_CP004372_1_176448_174988.
- ATP [cytosol] + CoA [cytosol] + H+ [extracellular space] + octadecenoate [extracellular space] => PPi [cytosol] + H+ [cytosol] + AMP [cytosol] + Octadecenoyl-CoA [cytosol]. fatty-acid-CoA ligase (octadecenoate transport via vectoral Co-A coupling) (EC 6.2.1.3), encoded by NZ_CP004372_1_176448_174988.
- ATP [cytosol] + CoA [cytosol] + H+ [extracellular space] + Hexanoate [extracellular space] => PPi [cytosol] + 2 H+ [cytosol] + AMP [cytosol] + Hexanoyl-CoA [cytosol]. fatty-acid-CoA ligase (hexanoate transport via vectoral Co-A coupling) (EC 6.2.1.3), encoded by NZ_CP004372_1_176448_174988.
- ATP [cytosol] + CoA [cytosol] + H+ [extracellular space] + octanoate [extracellular space] => PPi [cytosol] + 2 H+ [cytosol] + AMP [cytosol] + Octanoyl-CoA [cytosol]. fatty-acid-CoA ligase (octanoate transport via vectoral Co-A coupling) (EC 6.2.1.3), encoded by NZ_CP004372_1_176448_174988.
- ATP + CoA + octanoate => PPi + H+ + AMP + Octanoyl-CoA in the cytosol. octanoyl-CoA ligase (EC 6.2.1.3), encoded by NZ_CP004372_1_176448_174988.
- ATP + CoA + octadecynoate => PPi + AMP + Octadecynoyl-CoA in the cytosol. fatty-acid--CoA ligase (octadecynoate) (EC 6.2.1.3), encoded by NZ_CP004372_1_176448_174988.
- ATP + CoA + Fatty acid (Iso-C16:1) <=> PPi + H+ + AMP + Iso-C16:1 CoA in the cytosol. fatty-acid--CoA ligase (Iso-C16:1) (EC 6.2.1.3), encoded by NZ_CP004372_1_176448_174988.
- ATP + CoA + Fatty acid (Anteiso-C17:1) <=> PPi + H+ + AMP + Anteiso-C17:1 CoA in the cytosol. fatty-acid--CoA ligase (anteiso-C17:1) (EC 6.2.1.3), encoded by NZ_CP004372_1_176448_174988.
- ATP + CoA + Fatty acid (Iso-C17:1) <=> PPi + H+ + AMP + Iso-C17:1 CoA in the cytosol. fatty-acid--CoA ligase (Iso-C17:1) (EC 6.2.1.3), encoded by NZ_CP004372_1_176448_174988.
- ATP + CoA + fa1 => PPi + AMP + Iso-C14:0 CoA in the cytosol. fatty-acid--CoA ligase (Iso-C14:0) (EC 6.2.1.3), encoded by NZ_CP004372_1_176448_174988.
- ATP + CoA + fa4 => PPi + AMP + Anteiso-C15:0 CoA in the cytosol. fatty-acid--CoA ligase (anteiso-C15:0) (EC 6.2.1.3), encoded by NZ_CP004372_1_176448_174988.
- ATP + CoA + fa3 => PPi + AMP + Iso-C15:0 CoA in the cytosol. fatty-acid--CoA ligase (Iso-C15:0) (EC 6.2.1.3), encoded by NZ_CP004372_1_176448_174988.
- ATP + CoA + fa6 => PPi + AMP + Iso-C16:0 CoA in the cytosol. fatty-acid--CoA ligase (Iso-C16:0) (EC 6.2.1.3), encoded by NZ_CP004372_1_176448_174988.
- ATP + CoA + fa11 => PPi + AMP + Iso-C17:0 CoA in the cytosol. fatty-acid--CoA ligase (Iso-C17:0) (EC 6.2.1.3), encoded by NZ_CP004372_1_176448_174988.
- H2O + Icosanoyl-CoA => 2 H+ + CoA + Arachidic acid in the cytosol. Icosanoyl-CoA hydrolase (EC 3.1.2.2), no gene assigned.
- H2O + Oleoyl-CoA => H+ + CoA + Oleate in the cytosol. Oleoyl-CoA hydrolase (EC 3.1.2.2), no gene assigned.
- ATP + CoA + Oleate => PPi + H+ + AMP + cis-octadec-9-enoyl-coa in the cytosol. acyl coa transferase (c18:1(c9)) (EC 6.2.1.3), encoded by NZ_CP004372_1_176448_174988.
- H2O + Linoleoyl-CoA => 2 H+ + CoA + Linoleate in the cytosol. Linoleoyl-CoA hydrolase (EC 3.1.2.2), no gene assigned.
- H2O + alpha-Linolenoyl-CoA => 2 H+ + CoA + Linolenate in the cytosol. rxn11713 (EC 3.1.2.2), no gene assigned.
- H2O + (5Z,8Z,11Z,14Z,17Z)-Icosapentaenoyl-CoA => 2 H+ + CoA + Eicosapentaenoic acid in the cytosol. rxn11714 (EC 3.1.2.2), no gene assigned.
- H2O + (4Z,7Z,10Z,13Z,16Z,19Z)-Docosahexaenoyl-CoA => 2 H+ + CoA + Docosahexaenoic acid in the cytosol. rxn11715 (EC 3.1.2.2), no gene assigned.
- H2O + gamma-Linolenoyl-CoA => 2 H+ + CoA + Gamolenic acid in the cytosol. rxn11716 (EC 3.1.2.2), no gene assigned.
- H2O + 8,11,14-Icosatrienoyl-CoA => 2 H+ + CoA + 8,11,14-Icosatrienoate in the cytosol. rxn11717 (EC 3.1.2.2), no gene assigned.
- H2O + Arachidonyl-CoA => 2 H+ + CoA + Arachidonate in the cytosol. rxn11718 (EC 3.1.2.2), no gene assigned.